SRR9205618.asm1 (Gibbons-Lab/2021_microbiome_course_data): Oxidative Phosphorylation
Organism: an organism or community that the file does not name
23 reactions and 26 genes.
The model file names no subsystems; reactions are grouped by the subsystem or pathway that their identifiers have in BiGG, VMH, KEGG or MetaCyc, so a group may be only a fragment of its pathway.

1. Calcium transport via ABC system, EC 3.6.3.8
   ATP [cytosol] + Calcium [extracellular space] + H2O [cytosol] → ADP [cytosol] + Calcium [cytosol] + H+ [cytosol] + Phosphate [cytosol]
   Genes: k141_0_12

2. Cytochrome oxidase bd (ubiquinol-8: 2 protons)
   2 H+ [cytosol] + 0.5 O2 [cytosol] + Ubiquinol-8 [cytosol] → H2O [cytosol] + 2 H+ [extracellular space] + Ubiquinone-8 [cytosol]
   Genes: k141_0_81 or k141_36_70

3. Cytochrome oxidase bd (ubiquinol-8: 2 protons) (periplasm)
   2 H+ [cytosol] + 0.5 O2 [cytosol] + Ubiquinol-8 [cytosol] → H2O [cytosol] + 2 H+ [periplasm] + Ubiquinone-8 [cytosol]
   Genes: k141_0_81 or (k141_0_80 and k141_0_81)

4. Glycerol-3-phosphate dehydrogenase (ubiquinone-8)
   Glycerol 3-phosphate + Ubiquinone-8 → Dihydroxyacetone phosphate + Ubiquinol-8  (cytosol)
   Genes: k141_38_75

5. Hydrogenase (ubiquinone-8: 2 protons) (periplasm)
   Hydrogen [cytosol] + 2 H+ [cytosol] + Ubiquinone-8 [cytosol] → 2 H+ [periplasm] + Ubiquinol-8 [cytosol]
   Genes: k141_40_457

6. L-Lactate dehydrogenase (ubiquinone), EC 1.1.2.3
   L-Lactate + Ubiquinone-8 → Pyruvate + Ubiquinol-8  (cytosol)
   Genes: k141_6_5 and k141_6_6

7. NADH dehydrogenase (ubiquinone-8 & 3 protons) (periplasm), EC 1.6.5.3
   4 H+ [cytosol] + Nicotinamide adenine dinucleotide - reduced [cytosol] + Ubiquinone-8 [cytosol] → 3 H+ [periplasm] + Nicotinamide adenine dinucleotide [cytosol] + Ubiquinol-8 [cytosol]
   Genes: (k141_40_456 and k141_40_457 and k141_40_459 and k141_40_462 and k141_40_463 and k141_40_465) or (k141_40_456 and k141_40_457 and k141_40_458 and k141_40_459 and k141_40_461 and k141_40_462 and k141_40_463) or (k141_40_456 and k141_40_457 and k141_40_458 and k141_40_459 and k141_40_461 and k141_40_462 and k141_40_463 and k141_40_465)

8. NADH dehydrogenase (demethylmenaquinone-8 & 3 protons) (periplasm), EC 1.6.5.3
   2-Demethylmenaquinone 8 [cytosol] + 4 H+ [cytosol] + Nicotinamide adenine dinucleotide - reduced [cytosol] → 2-Demethylmenaquinol 8 [cytosol] + 3 H+ [periplasm] + Nicotinamide adenine dinucleotide [cytosol]
   Genes: (k141_40_456 and k141_40_457 and k141_40_458 and k141_40_459 and k141_40_461 and k141_40_462 and k141_40_463) or (k141_40_456 and k141_40_457 and k141_40_458 and k141_40_459 and k141_40_461 and k141_40_462 and k141_40_463 and k141_40_465)

9. NADH dehydrogenase (ubiquinone-8 )
   H+ + Nicotinamide adenine dinucleotide - reduced + Ubiquinone-8 → Nicotinamide adenine dinucleotide + Ubiquinol-8  (cytosol)
   Genes: k141_40_465 or (k141_40_457 and k141_40_458 and k141_40_459 and k141_40_461 and k141_40_462 and k141_40_463 and k141_40_464)

10. NADH dehydrogenase (demethylmenaquinone-8 & 0 protons)
   2-Demethylmenaquinone 8 + H+ + Nicotinamide adenine dinucleotide - reduced → 2-Demethylmenaquinol 8 + Nicotinamide adenine dinucleotide  (cytosol)
   Genes: (k141_40_456 and k141_40_457 and k141_40_458 and k141_40_459 and k141_40_463) or (k141_40_457 and k141_40_458 and k141_40_459 and k141_40_461 and k141_40_462 and k141_40_463 and k141_40_464)

11. NAD transhydrogenase, EC 1.6.1.1, 1.6.1.2, 1.6.1.3
   Nicotinamide adenine dinucleotide + Nicotinamide adenine dinucleotide phosphate - reduced → Nicotinamide adenine dinucleotide - reduced + Nicotinamide adenine dinucleotide phosphate  (cytosol)
   Genes: k141_39_4

12. Quinol monooxygenase (Ubiquinol-8)
   2 O2 + Ubiquinol-8 → 2 H+ + 2 Superoxide anion + Ubiquinone-8  (cytosol)

13. Succinate dehyrdogenase
   Flavin adenine dinucleotide reduced + Ubiquinone-8 → Flavin adenine dinucleotide oxidized + Ubiquinol-8  (cytosol)
   Genes: k141_36_155

14. Succinate dehydrogenase (irreversible)
   Ubiquinone-8 + Succinate → Fumarate + Ubiquinol-8  (cytosol)
   Genes: k141_40_375 or (k141_0_120 and k141_40_375)

15. NAD(P) transhydrogenase (periplasm), EC 1.6.1.1
   2 H+ [periplasm] + Nicotinamide adenine dinucleotide - reduced [cytosol] + Nicotinamide adenine dinucleotide phosphate [cytosol] → 2 H+ [cytosol] + Nicotinamide adenine dinucleotide [cytosol] + Nicotinamide adenine dinucleotide phosphate - reduced [cytosol]
   Genes: k141_39_4

16. Thioredoxin reductase (NADPH), EC 1.6.4.5, 1.8.1.9
   H+ + Nicotinamide adenine dinucleotide phosphate - reduced + Oxidized thioredoxin → Nicotinamide adenine dinucleotide phosphate + Reduced thioredoxin  (cytosol)
   Genes: k141_36_197 or k141_40_120 or k141_40_336 or k141_64_36 or (k141_40_336 and k141_64_36)

17. Cytochrome oxidase bd (menaquinol-8: 2 protons) (periplasm)
   2 H+ [cytosol] + Menaquinol 8 [cytosol] + 0.5 O2 [cytosol] → H2O [cytosol] + 2 H+ [periplasm] + Menaquinone 8 [cytosol]
   Genes: (k141_0_80 and k141_0_81) or (k141_0_80 and k141_0_81 and k141_37_11)

18. Glycerol-3-phosphate dehydrogenase (menaquinone-8)
   Glycerol 3-phosphate + Menaquinone 8 → Dihydroxyacetone phosphate + Menaquinol 8  (cytosol)
   Genes: k141_38_75

19. Trithionate Reductase
   Menaquinol 8 [cytosol] + Trithionate [periplasm] → 4 H+ [cytosol] + Menaquinone 8 [cytosol] + Sulfite [periplasm] + Thiosulfate [periplasm]

20. L-Lactate dehydrogenase (menaquinone), EC 1.1.2.3
   L-Lactate + Menaquinone 8 → Menaquinol 8 + Pyruvate  (cytosol)
   Genes: k141_6_5 and k141_6_6

21. NADH dehydrogenase (menaquinone-8 & 0 protons)
   H+ + Menaquinone 8 + Nicotinamide adenine dinucleotide - reduced → Menaquinol 8 + Nicotinamide adenine dinucleotide  (cytosol)
   Genes: (k141_40_456 and k141_40_457 and k141_40_458 and k141_40_459 and k141_40_463) or (k141_40_457 and k141_40_458 and k141_40_459 and k141_40_461 and k141_40_462 and k141_40_463 and k141_40_464)

22. NADH dehydrogenase (menaquinone-8 & 3 protons) (periplasm), EC 1.6.5.3
   4 H+ [cytosol] + Menaquinone 8 [cytosol] + Nicotinamide adenine dinucleotide - reduced [cytosol] → 3 H+ [periplasm] + Menaquinol 8 [cytosol] + Nicotinamide adenine dinucleotide [cytosol]
   Genes: (k141_40_456 and k141_40_457 and k141_40_458 and k141_40_459 and k141_40_461 and k141_40_462 and k141_40_463) or (k141_40_456 and k141_40_457 and k141_40_458 and k141_40_459 and k141_40_461 and k141_40_462 and k141_40_463 and k141_40_465)

23. NADPH Quinone Reductase (Menaquinone-8)
   H+ + Menaquinone 8 + Nicotinamide adenine dinucleotide phosphate - reduced → Menaquinol 8 + Nicotinamide adenine dinucleotide phosphate  (cytosol)
   Genes: k141_40_473

Genes: k141_0_12, k141_0_81, k141_36_70, k141_0_80, k141_37_11, k141_38_75, k141_40_457, k141_6_5, k141_6_6, k141_40_456, k141_40_458, k141_40_459, k141_40_463, k141_40_461, k141_40_462, k141_40_464, k141_40_465, k141_40_473, k141_39_4, k141_36_155, k141_40_375, k141_0_120, k141_36_197, k141_40_120, k141_40_336, k141_64_36